One subsystem of Path2Models BMID000000142626, a genome-scale metabolic model of Yersinia enterocolitica subsp. palearctica serotype O:3 (strain DSM 13030 / CIP 106945 / Y11): 29 reactions and 23 genes.
The model assigns no subsystems; reactions are grouped by the KEGG pathway of their KEGG reaction, so a group may be only a fragment of its pathway. Arrows are two-way because the pipeline did not curate directions.

- H(+) + CMP + 3-sn-phosphatidyl-L-serine <-> a CDP-diacylglycerol + L-serine in the intracellular. CDP-diacylglycerol:L-serine 3-phosphatidyltransferase (EC 2.7.8.8), encoded by pssA [Y11_21881].
- H(+) + diphosphate(3-) + a CDP-diacylglycerol <-> H(+) + a 1,2-diacylglycerol-3-phosphate + CTP(3-) in the intracellular. CTP:phosphatidate cytidyltransferase (EC 2.7.7.41), encoded by cdsA [Y11_41081].
- a 1,2-diacylglycerol-3-phosphate + CoA <-> 1-acyl-sn-glycerol 3-phosphate + acyl-CoA in the intracellular. acyl-CoA:1-acyl-sn-glycerol-3-phosphate 2-O-acyltransferase (EC 2.3.1.51), encoded by Y11_RS11690 [Y11_24801].
- CoA + 1-acyl-sn-glycerol 3-phosphate <-> acyl-CoA + sn-glycerol 3-phosphate(2-) in the intracellular. acyl-CoA:sn-glycerol-3-phosphate 1-O-acyltransferase (EC 2.3.1.15), encoded by plsX [Y11_05251] or plsY [Y11_25051] or plsB [Y11_27651].
- H2O + sn-glycero-3-phosphoethanolamine zwitterion <-> H(+) + ethanolamine + sn-glycerol 3-phosphate(2-) in the intracellular. sn-Glycero-3-phosphoethanolamine glycerophosphohydrolase (EC 3.1.4.2, 3.1.4.46), encoded by glpQ [Y11_34091] or ugpQ [Y11_34491].
- ethanolamine + 3-sn-phosphatidyl-L-serine <-> sn-glycero-3-phosphoethanolamine zwitterion + L-serine in the intracellular. L-1-phosphatidylethanolamine:L-serine phosphatidyltransferase (EC 2.7.8.29), encoded by asd [Y11_36021].
- H2O + sn-glycero-3-phosphoethanolamine zwitterion <-> H(+) + fatty acid anion + 1-acyl-sn-glycero-3-phosphoethanolamine in the intracellular. Phosphatidylethanolamine 2-acylhydrolase (EC 3.1.1.4), encoded by pldA [Y11_34021].
- H(+) + 2-acylglycerophosphocholine + fatty acid anion <-> H(+) + a 1,2-diacyl-sn-glycero-3-phosphocholine + H2O in the intracellular. Phosphatidylcholine 1-acylhydrolase (EC 3.1.1.32), encoded by pldA [Y11_34021].
- H(+) + fatty acid anion + 1-acylglycerophosphocholine <-> H(+) + a 1,2-diacyl-sn-glycero-3-phosphocholine + H2O in the intracellular. Phosphatidylcholine 2-acylhydrolase (EC 3.1.1.4), encoded by pldA [Y11_34021].
- H2O + 3-sn-phosphatidyl-L-serine <-> 2-acyl-sn-glycero-3-phosphoserine + fatty acid anion in the intracellular. Phosphatidylserine 1-acylhydrolase (EC 3.1.1.32), encoded by pldA [Y11_34021].
- H2O + sn-glycero-3-phosphoethanolamine zwitterion <-> H(+) + fatty acid anion + 2-acyl-sn-glycero-3-phosphoethanolamine in the intracellular. Phosphatidylethanolamine 1-acylhydrolase (EC 3.1.1.32), encoded by pldA [Y11_34021].
- H2O + 1-acyl-sn-glycero-3-phosphoethanolamine <-> H(+) + sn-glycero-3-phosphoethanolamine zwitterion + fatty acid anion in the intracellular. 1-Acyl-sn-glycero-3-phosphoethanolamine aldehydohydrolase (EC 3.1.1.5), encoded by pldB [Y11_34061].
- H2O + 2-acyl-sn-glycero-3-phosphoethanolamine <-> sn-glycero-3-phosphoethanolamine zwitterion + fatty acid anion in the intracellular. L-2-Lysophosphatidylethanolamine aldehydohydrolase (EC 3.1.1.5), encoded by pldB [Y11_34061].
- H2O + 2-acylglycerophosphocholine <-> H(+) + L-alpha-glycerophosphocholine + fatty acid anion in the intracellular. R02744 (EC 3.1.1.5), encoded by pldB [Y11_34061].
- H2O + 1-acylglycerophosphocholine <-> L-alpha-glycerophosphocholine + fatty acid anion in the intracellular. 1-Acyl-sn-glycero-3-phosphocholine acylhydrolase (EC 3.1.1.4, 3.1.1.5), encoded by pldB [Y11_34061].
- H2O + L-alpha-glycerophosphocholine <-> H(+) + sn-glycerol 3-phosphate(2-) + choline in the intracellular. sn-Glycero-3-phosphocholine glycerophosphohydrolase (EC 3.1.4.2, 3.1.4.46), encoded by glpQ [Y11_34091] or ugpQ [Y11_34491].
- H(+) + NADH(2-) + glycerone phosphate <-> sn-glycerol 3-phosphate(2-) + NAD(+) in the intracellular. sn-Glycerol-3-phosphate:NAD+ 2-oxidoreductase (EC 1.1.1.261, 1.1.1.8, 1.1.1.94), encoded by gpsA [Y11_28771].
- H(+) + NADPH + glycerone phosphate <-> NADP(+) + sn-glycerol 3-phosphate(2-) in the intracellular. sn-Glycerol-3-phosphate:NADP+ 2-oxidoreductase (EC 1.1.1.261, 1.1.1.94), encoded by gpsA [Y11_28771].
- H(+) + sn-glycerol 3-phosphate(2-) + FAD <-> H(+) + FADH2 + glycerone phosphate in the intracellular. sn-Glycerol-3-phosphate:(acceptor) 2-oxidoreductase (EC 1.1.5.3, 1.1.99.5), encoded by glpD [Y11_31891] or glpA [Y11_34121] or glpB [Y11_34131] or glpC [Y11_34141].
- H2O + 3-(3-sn-phosphatidyl)-sn-glycerol 1-phosphate <-> sn-glycerol 3-phosphate(2-) + phosphate in the intracellular. Phosphatidylglycerophosphate phosphohydrolase (EC 3.1.3.27), encoded by pgpB [Y11_10581] or pgpA [Y11_20751].
- H(+) + CMP + 3-(3-sn-phosphatidyl)-sn-glycerol 1-phosphate <-> a CDP-diacylglycerol + sn-glycerol 3-phosphate(2-) in the intracellular. CDP-diacylglycerol:sn-glycerol-3-phosphate 3-phosphatidyltransferase (EC 2.7.8.5), encoded by pgsA [Y11_13531].
- H2O + a CDP-diacylglycerol <-> 2 H(+) + a 1,2-diacylglycerol-3-phosphate + CMP in the intracellular. CDP-diacylglycerol phosphatidylhydrolase (EC 3.6.1.26), encoded by Y11_RS14805 [Y11_31361].
- H(+) + a 1,2-diacylglycerol-3-phosphate + ADP <-> ATP + 1,2-diacyl-sn-glycerol in the intracellular. ATP:1,2-diacylglycerol 3-phosphotransferase (EC 2.7.1.107), encoded by Y11_RS13025 [Y11_27641].
- 1,2-diacyl-sn-glycerol + phosphate <-> a 1,2-diacylglycerol-3-phosphate + H2O in the intracellular. 1,2-diacyl-sn-glycerol 3-phosphate phosphohydrolase (EC 3.1.3.4, 3.1.3.81), encoded by Y11_RS13025 [Y11_27641].
- H(+) + a 1,2-diacylglycerol-3-phosphate + CDP <-> 1,2-diacyl-sn-glycerol + CTP(3-) in the intracellular. CTP:1,2-diacyl-sn-glycerol 3-phosphotransferase (EC 2.7.1.174), encoded by Y11_RS13025 [Y11_27641].
- H(+) + CMP + a cardiolipin <-> a CDP-diacylglycerol + sn-glycerol 3-phosphate(2-) in the intracellular. CDP-diacylglycerol:phosphatidylglycerol 3-phosphatidyltransferase (EC 2.7.8.-, 2.7.8.5), encoded by cls [Y11_10931].
- alditol + a cardiolipin <-> 2 sn-glycerol 3-phosphate(2-) in the intracellular. R07390 (EC 2.7.8.-), encoded by cls [Y11_10931].
- H(+) + 3-sn-phosphatidyl-L-serine <-> CO(2) + sn-glycero-3-phosphoethanolamine zwitterion in the intracellular. Phsophatidyl-L-serine carboxy-lyase (EC 4.1.1.65), encoded by asd [Y11_36021].
- 2-acyl-sn-glycero-3-phosphoethanolamine + acyl-[acyl-carrier protein] <-> sn-glycero-3-phosphoethanolamine zwitterion + holo-[acyl-carrier protein] in the intracellular. 2-Acyl-sn-glycero-3-phosphoethanolamine O-acyltransferase (EC 2.3.1.40), encoded by aas [Y11_40601].

Subsystem: Glycerophospholipid metabolism